One carbon pool by folate in Legionella clemsonensis
Subsystem of 1867846.3 (emmamglass/ProbioticsAndWomensHealth), a genome-scale metabolic model of Legionella clemsonensis. It holds 13 reactions and 14 genes.
The model file names no subsystems; reactions are grouped by the subsystem or pathway that their identifiers have in BiGG, VMH, KEGG or MetaCyc, so a group may be only a fragment of its pathway.
The model names genes by KEGG entries, such as lpil:LIP_0154. These are probably homologs, not this organism's own genes.

reaction | equation | compartment | EC | gene rule | PMID
5-Formyltetrahydrofolate Cyclo-Ligase | 5-Formyltetrahydrofolate + ATP -> 5-10-Methenyltetrahydrofolate + ADP + Phosphate | cytosol | 6.3.3.2 | lpil:LIP_0154 or lcd:clem_03455 | -
N2-Formyl-N1-(5-phospho-D-ribosyl)glycinamide formyltransferase | N-Formyl-GAR + 2 H+ + Tetrahydrofolate <-> GAR + H2O + 5-10-Methenyltetrahydrofolate | cytosol | 2.1.2.2 | lcd:clem_11565 | -
Methenyltetrahydrofolate Cyclohydrolase | H+ + 10-Formyltetrahydrofolate <-> H2O + 5-10-Methenyltetrahydrofolate | cytosol | 3.5.4.9 | lcd:clem_05555 | -
Methylenetetrahydrofolate Dehydrogenase (Nadp+) | NADPH + 5-10-Methenyltetrahydrofolate <-> NADP + 5-10-Methylenetetrahydrofolate | cytosol | 1.5.1.5 | lcd:clem_05555 | -
RXN-6321 | H+ + 5-Formyltetrahydrofolate -> H2O + 5-10-Methenyltetrahydrofolate | cytosol | 2.1.2.10 | rba:RB7587 or lcd:clem_14050 | -
10-Formyltetrahydrofolate:L-methionyl-tRNA N-formyltransferase | 10-Formyltetrahydrofolate + L-Methionyl-tRNA <-> N-Formylmethionyl-tRNA + H+ + Tetrahydrofolate | cytosol | 2.1.2.9 | srb:P148_SR1C001G0826 or exm:U719_10860 or eat:EAT1b_2867 or thep:DYI95_004580 or lcd:clem_02000 | -
5,6,7,8-Tetrahydrofolate:Nadp+ Oxidoreductase | Folate + 2 NADPH + 2 H+ <-> 2 NADP + Tetrahydrofolate | cytosol | 1.5.1.3 | lcd:clem_13575 or this:HZT40_08735 | -
5,6,7,8-tetrahydrofolate:NADP+ oxidoreductase | NADP + Tetrahydrofolate <-> NADPH + H+ + Dihydrofolate | cytosol | 1.5.1.3 | lcd:clem_13575 or this:HZT40_08735 | -
Dihydrofolate:NAD+ oxidoreductase | NAD + Dihydrofolate <-> NADH + H+ + Folate | cytosol | 1.5.1.3 | lcd:clem_13575 or this:HZT40_08735 | -
5,6,7,8-Tetrahydrofolate:NAD+ oxidoreductase | 2 NAD + Tetrahydrofolate <-> 2 NADH + 2 H+ + Folate | cytosol | 1.5.1.3 | lcd:clem_13575 or this:HZT40_08735 | -
Dihydrofolate:NADP+ oxidoreductase | NADP + Dihydrofolate <-> NADPH + H+ + Folate | cytosol | 1.5.1.3 | lcd:clem_13575 or this:HZT40_08735 | -
5,6,7,8-Tetrahydrofolate:NAD+ oxidoreductase | NADH + H+ + Dihydrofolate <-> NAD + Tetrahydrofolate | cytosol | 1.5.1.3 | lcd:clem_13575 or this:HZT40_08735 | -
Formate--Tetrahydrofolate Ligase | ATP + Formate + Tetrahydrofolate <-> ADP + Phosphate + 10-Formyltetrahydrofolate | cytosol | 6.3.4.3 | asac:ATHSA_0965 | -

Genes: lpil:LIP_0154, lcd:clem_03455, rba:RB7587, lcd:clem_14050, srb:P148_SR1C001G0826, exm:U719_10860, eat:EAT1b_2867, thep:DYI95_004580, lcd:clem_02000, lcd:clem_11565, lcd:clem_13575, this:HZT40_08735, lcd:clem_05555, asac:ATHSA_0965